BiGGr 562_13775, a genome-scale metabolic model of Escherichia coli (genome 562.13775): subsystems with one or two reactions
The model file names no subsystems; reactions are grouped by the subsystem or pathway that their identifiers have in BiGG, VMH, KEGG or MetaCyc, so a group may be only a fragment of its pathway.

- TRNA (Glu) + ATP(4-) + L-glutamate(1-) => L-Glutamyl-tRNA(Glu) + adenosine 5'-monophosphate(2-) + diphosphate(3-) in the cytosol. Glutamyl-tRNA synthetase, encoded by MHMAGNFE_00994.
Subsystem: tRNA Charging

- NADP(3-) + pyridoxine => hydron + NADPH(4-) + pyridoxal in the cytosol. Pyridoxine:NADP+4-oxidoreductase (EC 1.1.1.65), encoded by MHMAGNFE_04539.
Subsystem: Vitamin B6 metabolism

- 1' Phosphoethanolamin lipidIVa [periplasm] => Periplasmic lipid A binding protein [periplasm] + 1' Phosphoethanolamin lipidIVa [extracellular space]. Phosphoethanolamine lipid IVa transport via vector periplasm to extracellular, encoded by MHMAGNFE_04545.
Subsystem: Lipopolysaccharide Biosynthesis Recycling